AGORA2 Pseudomonas aeruginosa MPAO1 P1: Lipopolysaccharide biosynthesis
Organism: Pseudomonas aeruginosa MPAO1 P1
30 reactions and 28 genes.
Reactions are grouped by the subsystem they have in other AGORA2 strains.

- D-Arabinose 5-phosphate + H2O + Phosphoenolpyruvate <-> 3-Deoxy-D-manno-octulosonate 8-phosphate + phosphate in the cytoplasm. 3-deoxy-D-manno-octulosonic-acid 8-phosphate synthease, reversible (EC 2.5.1.55), encoded by O1O_RS45280.
- H2O + 3-Deoxy-D-manno-octulosonate 8-phosphate -> 3-Deoxy-D-manno-2-octulosonate + phosphate in the cytoplasm. 3-deoxy-manno-octulosonate-8-phosphatase (EC 3.1.3.45), encoded by O1O_RS34330.
- CTP + 3-Deoxy-D-manno-2-octulosonate -> CMP-3-deoxy-D-manno-octulosonate + Diphosphate in the cytoplasm. 3-deoxy-manno-octulosonate cytidylyltransferase (EC 2.7.7.38), encoded by WP_003106922.1 or O1O_RS46910 or O1O_RS45205 or WP_003092388.1 or O1O_RS40125 or WP_003089962.1.
- CMP-3-deoxy-D-manno-octulosonate + KDO-lipid IV(A) <-> CMP + H+ + KDO(2)-lipid IV(A) in the cytoplasm. 3-deoxy-D-manno-octulosonic acid transferase (EC 2.4.99.13), no gene assigned.
- Dodecanoyl-ACP (n-C12:0ACP) + KDO(2)-lipid IV(A) -> acyl carrier protein + KDO(2)-lipid IV(A) with laurate in the cytoplasm. Endotoxin Synthesis (lauroyl transferase) (EC 2.3.1.-), encoded by WP_003097282.1 or WP_003114803.1 or O1O_RS53810 or O1O_RS55640.
- KDO(2)-lipid IV(A) with laurate + Myristoyl-ACP (n-C14:0ACP) -> acyl carrier protein + KDO(2)-lipid (A) in the cytoplasm. Endotoxin Synthesis (myristoyl transferase) (EC 2.3.1.-), no gene assigned.
- ADP-L-glycero-D-manno-heptose + KDO(2)-lipid (A) -> ADP + H+ + heptosyl-kdo2-lipidA in the cytoplasm. heptosyltransferase I (LPS core synthesis) (EC 2.4.1.-), encoded by O1O_RS52905.
- ADP-L-glycero-D-manno-heptose + heptosyl-kdo2-lipidA -> ADP + H+ + heptosyl-heptosyl-kdo2-lipidA in the cytoplasm. heptosyltransferase II (LPS core synthesis) (EC 2.4.1.-), encoded by O1O_RS52910.
- ATP + heptosyl-heptosyl-kdo2-lipidA -> ADP + H+ + phospho-heptosyl-heptosyl-kdo2-lipidA in the cytoplasm. LPS heptose kinase I (LPS core synthesis) (EC 2.7.1.166), encoded by O1O_RS52895.
- ADP-L-glycero-D-manno-heptose + phospho-heptosyl-heptosyl-kdo2-lipidA -> ADP + H+ + heptosyl-phospho-heptosyl-heptosyl-kdo2-lipidA in the cytoplasm. heptosyltransferase III (LPS core synthesis) (EC 2.4.1.-), no gene assigned.
- ATP + heptosyl-phospho-heptosyl-heptosyl-kdo2-lipidA -> ADP + H+ + phospho-heptosyl-phospho-heptosyl-heptosyl-kdo2-lipidA in the cytoplasm. LPS heptose kinase II (LPS core synthesis) (EC 2.7.1.167), no gene assigned.
- CMP-3-deoxy-D-manno-octulosonate + phospho-heptosyl-phospho-heptosyl-heptosyl-kdo2-lipidA -> CMP + H+ + kdo-phospho-heptosyl-phospho-heptosyl-heptosyl-kdo2-lipidA in the cytoplasm. 3-deoxy-D-manno-octulosonic acid transferase III (LPS core biosynthesis) (EC 2.4.99.12), no gene assigned.
- dTDP-L-rhamnose + kdo-phospho-heptosyl-phospho-heptosyl-heptosyl-kdo2-lipidA -> dTDP + H+ + inner core oligosaccharide lipid A (E coli) in the cytoplasm. rhamnosyltransferase I (LPS core biosynthesis) (EC 2.4.1.-), no gene assigned.
- inner core oligosaccharide lipid A (E coli) + UDPglucose -> glucosyl-inner core oligosaccharide lipid A + H+ + UDP in the cytoplasm. glucosyltransferase I (LPS core synthesis) (EC 2.4.1.-), encoded by O1O_RS52900.
- glucosyl-inner core oligosaccharide lipid A + UDPglucose -> galactosyl-glucosyl-inner core oligosaccharide lipid A + H+ + UDP in the cytoplasm. galactosyltransferase I (LPS core synthesis) (EC 2.4.1.-), no gene assigned.
- galactosyl-glucosyl-inner core oligosaccharide lipid A + UDPglucose -> glucosyl-galactosyl-glucosyl-inner core oligosaccharide lipid A + H+ + UDP in the cytoplasm. glucosyltransferase II (LPS core synthesis) (EC 2.4.1.-), no gene assigned.
- glucosyl-galactosyl-glucosyl-inner core oligosaccharide lipid A + UDPglucose -> glucosyl-glucosyl-galactosyl-glucosyl-inner core oligosaccharide lipid A + H+ + UDP in the cytoplasm. glucosyltransferase III (LPS core synthesis) (EC 2.4.1.-), no gene assigned.
- ADP-L-glycero-D-manno-heptose + glucosyl-glucosyl-galactosyl-glucosyl-inner core oligosaccharide lipid A -> ADP + core oligosaccharide lipid A + H+ in the cytoplasm. heptosyltransferase IV (LPS core synthesis) (EC 2.4.1.56), no gene assigned.
- CMP-3-deoxy-D-manno-octulosonate + 2,3,23-Tetrakis(beta-hydroxymyristoyl)-D-glucosaminyl-1,6-beta-D-glucosamine 1,4-bisphosphate -> CMP + H+ + KDO-lipid IV(A) in the cytoplasm. 3-deoxy-D-manno-octulosonic acid transferase (EC 2.4.99.12), no gene assigned.
- Sedoheptulose 7-phosphate <-> D-Glycero-D-manno-heptose 7-phosphate in the cytoplasm. sedoheptulose 7-phosphate isomerase (reversible) (EC 5.3.1.-), no gene assigned.
- ATP + D-Glycero-D-manno-heptose 7-phosphate -> ADP + D-Glycero-D-manno-heptose 1,7-bisphosphate + H+ in the cytoplasm. D-glycero-D-manno-heptose 7-phosphate kinase (EC 2.7.1.167, 2.7.7.70), no gene assigned.
- D-Glycero-D-manno-heptose 1,7-bisphosphate + H2O -> D-Glycero-D-manno-heptose 1-phosphate + phosphate in the cytoplasm. D-glycero-D-manno-heptose 1,7-bisphosphate phosphatase (EC 3.1.3.82, 3.1.3.83), no gene assigned.
- ATP + D-Glycero-D-manno-heptose 1-phosphate + H+ -> ADP-D-glycero-D-manno-heptose + Diphosphate in the cytoplasm. D-glycero-D-manno-hepose 1-phosphate adenyltransferase (EC 2.7.1.167, 2.7.7.70), no gene assigned.
- ADP-D-glycero-D-manno-heptose -> ADP-L-glycero-D-manno-heptose in the cytoplasm. ADP-D-glycero-D-manno-heptose epimerase (EC 5.1.3.20), encoded by O1O_RS38365.
- dTDP-4-dehydro-6-deoxy-L-mannose(2-) + H+ + NADPH <-> dTDP-L-rhamnose + NADP+ in the cytoplasm. dTDP-4-dehydrorhamnose reductase, reversible (EC 1.1.1.133), encoded by O1O_RS33130 or WP_031627508.1 or O1O_RS37535 or WP_031627508.1 or O1O_RS37535 or O1O_RS33130.
- H2O + UDP-3-O-(3-hydroxytetradecanoyl)-N-acetylglucosamine -> Acetate + UDP-3-O-(3-hydroxytetradecanoyl)-D-glucosamine in the cytoplasm. UDP-3-O-acetylglucosamine deacetylase (EC 3.5.1.108), encoded by WP_003094111.1 or O1O_RS34590.
- (R)-3-Hydroxytetradecanoyl-[acyl-carrier protein] + UDP-3-O-(3-hydroxytetradecanoyl)-D-glucosamine -> acyl carrier protein + H+ + UDP-2,3-bis(3-hydroxytetradecanoyl)glucosamine in the cytoplasm. UDP-3-O-(3-hydroxymyristoyl)glucosamine acyltransferase (EC 2.3.1.191), encoded by O1O_RS45230.
- 2,3-Bis(3-hydroxytetradecanoyl)-beta-D-glucosaminyl 1-phosphate + UDP-2,3-bis(3-hydroxytetradecanoyl)glucosamine -> H+ + Lipid A Disaccharide + UDP in the cytoplasm. Lipid A disaccaride synthase (EC 2.4.1.182), encoded by WP_003113865.1 or O1O_RS45245.
- ATP + Lipid A Disaccharide -> ADP + H+ + 2,3,23-Tetrakis(beta-hydroxymyristoyl)-D-glucosaminyl-1,6-beta-D-glucosamine 1,4-bisphosphate in the cytoplasm. Tetraacyldisaccharide 4kinase (EC 2.7.1.130), encoded by O1O_RS46900 or WP_003113989.1.
- H2O + UDP-2,3-bis(3-hydroxytetradecanoyl)glucosamine -> 2 H+ + 2,3-Bis(3-hydroxytetradecanoyl)-beta-D-glucosaminyl 1-phosphate + UMP in the cytoplasm. UDP-sugar hydrolase (EC 3.6.1.45), encoded by O1O_RS42540.